Oxidative Phosphorylation in an organism or community that the file does not name
Subsystem of SRR9205702.asm1 (Gibbons-Lab/2021_microbiome_course_data), a genome-scale metabolic model of an organism or community that the file does not name. It holds 23 reactions and 26 genes.
The model file names no subsystems; reactions are grouped by the subsystem or pathway that their identifiers have in BiGG, VMH, KEGG or MetaCyc, so a group may be only a fragment of its pathway.

1. Calcium transport via ABC system, EC 3.6.3.8
   ATP [cytosol] + Calcium [extracellular space] + H2O [cytosol] → ADP [cytosol] + Calcium [cytosol] + H+ [cytosol] + Phosphate [cytosol]
   Genes: k141_1_9

2. Cytochrome oxidase bd (ubiquinol-8: 2 protons)
   2 H+ [cytosol] + 0.5 O2 [cytosol] + Ubiquinol-8 [cytosol] → H2O [cytosol] + 2 H+ [extracellular space] + Ubiquinone-8 [cytosol]
   Genes: k141_1_78 or k141_31_70

3. Cytochrome oxidase bd (ubiquinol-8: 2 protons) (periplasm)
   2 H+ [cytosol] + 0.5 O2 [cytosol] + Ubiquinol-8 [cytosol] → H2O [cytosol] + 2 H+ [periplasm] + Ubiquinone-8 [cytosol]
   Genes: k141_1_78 or (k141_1_77 and k141_1_78)

4. Glycerol-3-phosphate dehydrogenase (ubiquinone-8)
   Glycerol 3-phosphate + Ubiquinone-8 → Dihydroxyacetone phosphate + Ubiquinol-8  (cytosol)
   Genes: k141_30_75

5. Hydrogenase (ubiquinone-8: 2 protons) (periplasm)
   Hydrogen [cytosol] + 2 H+ [cytosol] + Ubiquinone-8 [cytosol] → 2 H+ [periplasm] + Ubiquinol-8 [cytosol]
   Genes: k141_47_65

6. L-Lactate dehydrogenase (ubiquinone), EC 1.1.2.3
   L-Lactate + Ubiquinone-8 → Pyruvate + Ubiquinol-8  (cytosol)
   Genes: k141_26_24 and k141_26_25

7. NADH dehydrogenase (ubiquinone-8 & 3 protons) (periplasm), EC 1.6.5.3
   4 H+ [cytosol] + Nicotinamide adenine dinucleotide - reduced [cytosol] + Ubiquinone-8 [cytosol] → 3 H+ [periplasm] + Nicotinamide adenine dinucleotide [cytosol] + Ubiquinol-8 [cytosol]
   Genes: (k141_47_57 and k141_47_59 and k141_47_60 and k141_47_63 and k141_47_65 and k141_47_66) or (k141_47_59 and k141_47_60 and k141_47_61 and k141_47_63 and k141_47_64 and k141_47_65 and k141_47_66) or (k141_47_57 and k141_47_59 and k141_47_60 and k141_47_61 and k141_47_63 and k141_47_64 and k141_47_65 and k141_47_66)

8. NADH dehydrogenase (demethylmenaquinone-8 & 3 protons) (periplasm), EC 1.6.5.3
   2-Demethylmenaquinone 8 [cytosol] + 4 H+ [cytosol] + Nicotinamide adenine dinucleotide - reduced [cytosol] → 2-Demethylmenaquinol 8 [cytosol] + 3 H+ [periplasm] + Nicotinamide adenine dinucleotide [cytosol]
   Genes: (k141_47_59 and k141_47_60 and k141_47_61 and k141_47_63 and k141_47_64 and k141_47_65 and k141_47_66) or (k141_47_57 and k141_47_59 and k141_47_60 and k141_47_61 and k141_47_63 and k141_47_64 and k141_47_65 and k141_47_66)

9. NADH dehydrogenase (ubiquinone-8 )
   H+ + Nicotinamide adenine dinucleotide - reduced + Ubiquinone-8 → Nicotinamide adenine dinucleotide + Ubiquinol-8  (cytosol)
   Genes: k141_47_57 or (k141_47_58 and k141_47_59 and k141_47_60 and k141_47_61 and k141_47_63 and k141_47_64 and k141_47_65)

10. NADH dehydrogenase (demethylmenaquinone-8 & 0 protons)
   2-Demethylmenaquinone 8 + H+ + Nicotinamide adenine dinucleotide - reduced → 2-Demethylmenaquinol 8 + Nicotinamide adenine dinucleotide  (cytosol)
   Genes: (k141_47_59 and k141_47_63 and k141_47_64 and k141_47_65 and k141_47_66) or (k141_47_58 and k141_47_59 and k141_47_60 and k141_47_61 and k141_47_63 and k141_47_64 and k141_47_65)

11. NAD transhydrogenase, EC 1.6.1.1, 1.6.1.2, 1.6.1.3
   Nicotinamide adenine dinucleotide + Nicotinamide adenine dinucleotide phosphate - reduced → Nicotinamide adenine dinucleotide - reduced + Nicotinamide adenine dinucleotide phosphate  (cytosol)
   Genes: k141_34_229

12. Quinol monooxygenase (Ubiquinol-8)
   2 O2 + Ubiquinol-8 → 2 H+ + 2 Superoxide anion + Ubiquinone-8  (cytosol)

13. Succinate dehyrdogenase
   Flavin adenine dinucleotide reduced + Ubiquinone-8 → Flavin adenine dinucleotide oxidized + Ubiquinol-8  (cytosol)
   Genes: k141_56_50

14. Succinate dehydrogenase (irreversible)
   Ubiquinone-8 + Succinate → Fumarate + Ubiquinol-8  (cytosol)
   Genes: k141_71_56 or (k141_1_117 and k141_71_56)

15. NAD(P) transhydrogenase (periplasm), EC 1.6.1.1
   2 H+ [periplasm] + Nicotinamide adenine dinucleotide - reduced [cytosol] + Nicotinamide adenine dinucleotide phosphate [cytosol] → 2 H+ [cytosol] + Nicotinamide adenine dinucleotide [cytosol] + Nicotinamide adenine dinucleotide phosphate - reduced [cytosol]
   Genes: k141_34_229

16. Thioredoxin reductase (NADPH), EC 1.6.4.5, 1.8.1.9
   H+ + Nicotinamide adenine dinucleotide phosphate - reduced + Oxidized thioredoxin → Nicotinamide adenine dinucleotide phosphate + Reduced thioredoxin  (cytosol)
   Genes: k141_34_36 or k141_56_92 or k141_72_224 or k141_72_7 or (k141_34_36 and k141_72_7)

17. Cytochrome oxidase bd (menaquinol-8: 2 protons) (periplasm)
   2 H+ [cytosol] + Menaquinol 8 [cytosol] + 0.5 O2 [cytosol] → H2O [cytosol] + 2 H+ [periplasm] + Menaquinone 8 [cytosol]
   Genes: (k141_1_77 and k141_1_78) or (k141_15_11 and k141_1_77 and k141_1_78)

18. Glycerol-3-phosphate dehydrogenase (menaquinone-8)
   Glycerol 3-phosphate + Menaquinone 8 → Dihydroxyacetone phosphate + Menaquinol 8  (cytosol)
   Genes: k141_30_75

19. Trithionate Reductase
   Menaquinol 8 [cytosol] + Trithionate [periplasm] → 4 H+ [cytosol] + Menaquinone 8 [cytosol] + Sulfite [periplasm] + Thiosulfate [periplasm]

20. L-Lactate dehydrogenase (menaquinone), EC 1.1.2.3
   L-Lactate + Menaquinone 8 → Menaquinol 8 + Pyruvate  (cytosol)
   Genes: k141_26_24 and k141_26_25

21. NADH dehydrogenase (menaquinone-8 & 0 protons)
   H+ + Menaquinone 8 + Nicotinamide adenine dinucleotide - reduced → Menaquinol 8 + Nicotinamide adenine dinucleotide  (cytosol)
   Genes: (k141_47_59 and k141_47_63 and k141_47_64 and k141_47_65 and k141_47_66) or (k141_47_58 and k141_47_59 and k141_47_60 and k141_47_61 and k141_47_63 and k141_47_64 and k141_47_65)

22. NADH dehydrogenase (menaquinone-8 & 3 protons) (periplasm), EC 1.6.5.3
   4 H+ [cytosol] + Menaquinone 8 [cytosol] + Nicotinamide adenine dinucleotide - reduced [cytosol] → 3 H+ [periplasm] + Menaquinol 8 [cytosol] + Nicotinamide adenine dinucleotide [cytosol]
   Genes: (k141_47_59 and k141_47_60 and k141_47_61 and k141_47_63 and k141_47_64 and k141_47_65 and k141_47_66) or (k141_47_57 and k141_47_59 and k141_47_60 and k141_47_61 and k141_47_63 and k141_47_64 and k141_47_65 and k141_47_66)

23. NADPH Quinone Reductase (Menaquinone-8)
   H+ + Menaquinone 8 + Nicotinamide adenine dinucleotide phosphate - reduced → Menaquinol 8 + Nicotinamide adenine dinucleotide phosphate  (cytosol)
   Genes: k141_47_49

Genes: k141_1_9, k141_1_78, k141_31_70, k141_1_77, k141_15_11, k141_30_75, k141_47_65, k141_26_24, k141_26_25, k141_47_59, k141_47_63, k141_47_64, k141_47_66, k141_47_58, k141_47_60, k141_47_61, k141_47_57, k141_47_49, k141_34_229, k141_56_50, k141_71_56, k141_1_117, k141_34_36, k141_56_92, k141_72_224, k141_72_7